model_red (coltonlloyd/OptAux): Cofactor and Prosthetic Group Biosynthesis
Organism: Escherichia coli str. K-12 substr. MG1655
193 reactions and 164 genes.

reaction | equation | compartment | EC | gene rule | PMID
ADCS: 4-amino-4-deoxychorismate synthase | Chorismate + L-Glutamine → L-Glutamate + 4-amino-4-deoxychorismate | cytosol | 2.6.1.85 | pabA [b3360] and pabB [b1812] | -
ADCL: 4-aminobenzoate synthase | 4-amino-4-deoxychorismate → Pyruvate + H+ + 4-Aminobenzoate | cytosol | 4.1.3.38 | pabC [b1096] | -
DHPS2: Dihydropteroate synthase | 6-hydroxymethyl-dihydropterin pyrophosphate + 4-Aminobenzoate → Dihydropteroate + Diphosphate | cytosol | 2.5.1.15 | folP [b3177] | -
DHFS: Dihydrofolate synthase | ATP + L-Glutamate + Dihydropteroate → 7,8-Dihydrofolate + H+ + ADP + Phosphate | cytosol | 6.3.2.12, 6.3.2.17 | folC [b2315] | -
DHFR: Dihydrofolate reductase | NADPH + H+ + 7,8-Dihydrofolate ⇌ 5,6,7,8-Tetrahydrofolate + NADP+ | cytosol | 1.5.1.3 | folM [b1606] or folA [b0048] | -
DXPS: 1-deoxy-D-xylulose 5-phosphate synthase | Pyruvate + H+ + Glyceraldehyde 3-phosphate → 1-deoxy-D-xylulose 5-phosphate + CO2 | cytosol | 2.2.1.7 | dxs [b0420] | -
DXPRIi: 1-deoxy-D-xylulose reductoisomerase | 1-deoxy-D-xylulose 5-phosphate + NADPH + H+ → 2-C-methyl-D-erythritol 4-phosphate + NADP+ | cytosol | 1.1.1.267 | dxr [b0173] | -
MEPCT: 2-C-methyl-D-erythritol 4-phosphate cytidylyltransferase | CTP + 2-C-methyl-D-erythritol 4-phosphate + H+ → Diphosphate + 4-(cytidine 5'-diphospho)-2-C-methyl-D-erythritol | cytosol | 2.7.7.60 | ispD [b2747] | -
CDPMEK: 4-(cytidine 5'-diphospho)-2-C-methyl-D-erythritol kinase | 4-(cytidine 5'-diphospho)-2-C-methyl-D-erythritol + ATP → 2-phospho-4-(cytidine 5'-diphospho)-2-C-methyl-D-erythritol + H+ + ADP | cytosol | 2.7.1.148 | ispE [b1208] | -
MECDPS: 2-C-methyl-D-erythritol 2,4-cyclodiphosphate synthase | 2-phospho-4-(cytidine 5'-diphospho)-2-C-methyl-D-erythritol → 2-C-methyl-D-erythritol 2,4-cyclodiphosphate + CMP | cytosol | 4.6.1.12 | ispF [b2746] | -
MECDPDH5: 2C-methyl-D-erythritol 2,4 cyclodiphosphate dehydratase | 2-C-methyl-D-erythritol 2,4-cyclodiphosphate + 2 Flavodoxin reduced + H+ → H2O + 2 Flavodoxin semi oxidized + 1-hydroxy-2-methyl-2-(E)-butenyl 4-diphosphate | cytosol | - | (fldB [b2895] and ispG [b2515]) or (fldA [b0684] and ispG [b2515]) | -
DMPPS: 1-hydroxy-2-methyl-2-(E)-butenyl 4-diphosphate reductase (dmpp) | 1-hydroxy-2-methyl-2-(E)-butenyl 4-diphosphate + H+ + NADH → H2O + Dimethylallyl diphosphate + NAD+ | cytosol | 1.17.1.2 | ispH [b0029] | -
DMATT: Dimethylallyltranstransferase | Dimethylallyl diphosphate + Isopentenyl diphosphate → Diphosphate + Geranyl diphosphate | cytosol | 2.5.1.1 | ispA [b0421] | -
GRTT: Geranyltranstransferase | Isopentenyl diphosphate + Geranyl diphosphate → Diphosphate + Farnesyl diphosphate | cytosol | 2.5.1.10 | ispA [b0421] | -
HEMEOS: Heme O synthase | H2O + Farnesyl diphosphate + Protoheme → Heme O + Diphosphate | cytosol | 2.5.1.- | cyoE [b0428] | -
OCTDPS: Octaprenyl pyrophosphate synthase | 5 Isopentenyl diphosphate + Farnesyl diphosphate → 5 Diphosphate + All-trans-Octaprenyl diphosphate | cytosol | 2.5.1.90 | ispB [b3187] | -
DHNAOT4: 1,4-dihydroxy-2-naphthoate octaprenyltransferase | All-trans-Octaprenyl diphosphate + H+ + 1,4-Dihydroxy-2-naphthoate → CO2 + Diphosphate + 2-Demethylmenaquinol 8 | cytosol | 2.5.1.74 | menA [b3930] | -
AMMQLT8: S-adenosylmethione:2-demthylmenaquinole methyltransferase (menaquinone 8) | S-Adenosyl-L-methionine + 2-Demethylmenaquinol 8 → S-Adenosyl-L-homocysteine + H+ + Menaquinol 8 | cytosol | 2.1.1.163 | ubiE [b3833] | -
HBZOPT: Hydroxybenzoate octaprenyltransferase | 4-Hydroxybenzoate + All-trans-Octaprenyl diphosphate → 3-Octaprenyl-4-hydroxybenzoate + Diphosphate | cytosol | 2.5.1.39 | ubiA [b4040] | -
OPHBDC: Octaprenyl-hydroxybenzoate decarboxylase | H+ + 3-Octaprenyl-4-hydroxybenzoate → 2-Octaprenylphenol + CO2 | cytosol | 4.1.1.98 | ubiD [b3843] and ubiX [b2311] | -
OPHHX: 2-Octaprenylphenol hydroxylase | 0.5 O2 + 2-Octaprenylphenol → 2-Octaprenyl-6-hydroxyphenol | cytosol | - | ubiB [b3835] | -
OHPHM: 2-octaprenyl-6-hydroxyphenol methylase | S-Adenosyl-L-methionine + 2-Octaprenyl-6-hydroxyphenol → 2-Octaprenyl-6-methoxyphenol + S-Adenosyl-L-homocysteine + H+ | cytosol | 2.1.1.222 | ubiG [b2232] | -
OMPHHX: 2-octaprenyl-6-methoxyphenol hydroxylase | 0.5 O2 + 2-Octaprenyl-6-methoxyphenol → 2-Octaprenyl-6-methoxy-1,4-benzoquinol | cytosol | - | ubiH [b2907] | -
OMBZLM: 2-Octaprenyl-6-methoxy-benzoquinol methylase | 2-Octaprenyl-6-methoxy-1,4-benzoquinol + S-Adenosyl-L-methionine → S-Adenosyl-L-homocysteine + H+ + 2-Octaprenyl-3-methyl-6-methoxy- 1,4-benzoquinol | cytosol | 2.1.1.201 | ubiE [b3833] | -
OMMBLHX: 2-Octaprenyl-3-methyl-6-methoxy-1,4-benzoquinol hydroxylase | 0.5 O2 + 2-Octaprenyl-3-methyl-6-methoxy- 1,4-benzoquinol → 2-Octaprenyl-3-methyl-5-hydroxy-6-methoxy-1,4-benzoquinol | cytosol | - | ubiF [b0662] | -
DMQMT: 3-Dimethylubiquinonol 3-methyltransferase | S-Adenosyl-L-methionine + 2-Octaprenyl-3-methyl-5-hydroxy-6-methoxy-1,4-benzoquinol → S-Adenosyl-L-homocysteine + H+ + Ubiquinol-8 | cytosol | 2.1.1.64 | ubiG [b2232] | -
OMMBLHX3: 2-Octaprenyl-3-methyl-6-methoxy-1,4-benzoquinol hydroxylase (anaerobic) | 2 ATP + 3 H2O + 2-Octaprenyl-3-methyl-6-methoxy- 1,4-benzoquinol + NAD+ → 2-Octaprenyl-3-methyl-5-hydroxy-6-methoxy-1,4-benzoquinol + NADH + 2 ADP + 3 H+ + 2 Phosphate | cytosol | - | - | -
OMPHHX3: 2-octaprenyl-6-methoxyphenol hydroxylase (anaerobic) | 3 H2O + 2 ATP + NAD+ + 2-Octaprenyl-6-methoxyphenol → 2 Phosphate + 2 ADP + 2-Octaprenyl-6-methoxy-1,4-benzoquinol + 3 H+ + NADH | cytosol | - | - | -
OPHHX3: 2-Octaprenylphenol hydroxylase (anaerobic) | 3 H2O + 2 ATP + NAD+ + 2-Octaprenylphenol → 2 Phosphate + 2-Octaprenyl-6-hydroxyphenol + 3 H+ + 2 ADP + NADH | cytosol | - | - | -
UDCPDPS: Undecaprenyl diphosphate synthase | 8 Isopentenyl diphosphate + Farnesyl diphosphate → Undecaprenyl diphosphate + 8 Diphosphate | cytosol | 2.5.1, 2.5.1.31, 2.5.1. | ispU [b0174] | -
IPDDI: Isopentenyl-diphosphate D-isomerase | Isopentenyl diphosphate ⇌ Dimethylallyl diphosphate | cytosol | 5.3.3.2 | idi [b2889] | -
IPDPS: 1-hydroxy-2-methyl-2-(E)-butenyl 4-diphosphate reductase (ipdp) | 1-hydroxy-2-methyl-2-(E)-butenyl 4-diphosphate + H+ + NADH → H2O + Isopentenyl diphosphate + NAD+ | cytosol | 1.17.1.2 | ispH [b0029] | -
PDX5PS: Pyridoxine 5'-phosphate synthase | O-Phospho-4-hydroxy-L-threonine + 1-deoxy-D-xylulose 5-phosphate + NAD+ → 2 H2O + NADH + Pyridoxine 5'-phosphate + Phosphate + H+ + CO2 | cytosol | - | pdxA [b0052] and pdxJ [b2564] | -
PDX5PO2: Pyridoxine 5'-phosphate oxidase (anaerboic | NAD+ + Pyridoxine 5'-phosphate → NADH + Pyridoxal 5'-phosphate + H+ | cytosol | - | - | -
ALATA_D2: D-alanine transaminase | D-Alanine + Pyridoxal 5'-phosphate → Pyruvate + Pyridoxamine 5'-phosphate | cytosol | - | glyA [b2551] or ltaE [b0870] | -
HYPOE: Hypothetical enyme | H2O + Pyridoxamine 5'-phosphate → Pyridoxamine + Phosphate | cytosol | 3.1.3.74 | - | -
PYDAMK: Pyridoxamine kinase | Pyridoxamine + ATP → Pyridoxamine 5'-phosphate + H+ + ADP | cytosol | 2.7.1.35 | pdxK [b2418] | -
PYAM5PO: Pyridoxamine 5'-phosphate oxidase | O2 + H2O + Pyridoxamine 5'-phosphate → Pyridoxal 5'-phosphate + Hydrogen peroxide + Ammonium | cytosol | 1.4.3.5 | pdxH [b1638] | -
ALATA_L2: Alanine transaminase | Pyridoxal 5'-phosphate + L-Alanine → Pyruvate + Pyridoxamine 5'-phosphate | cytosol | - | ltaE [b0870] or glyA [b2551] | -
PYDXPP: Pyridoxal 5-phosphate phosphatase | H2O + Pyridoxal 5'-phosphate → Phosphate + Pyridoxal | cytosol | 3.1.3.74 | cof [b0446] or yigL [b3826] or ybhA [b0766] | -
PYDXK: Pyridoxal kinase | ATP + Pyridoxal → Pyridoxal 5'-phosphate + H+ + ADP | cytosol | 2.7.1.35 | pdxY [b1636] or pdxK [b2418] | -
PDX5POi: Pyridoxine 5'-phosphate oxidase | Pyridoxine 5'-phosphate + O2 → Hydrogen peroxide + Pyridoxal 5'-phosphate | cytosol | 1.4.3.5 | pdxH [b1638] | -
PDXPP: Pyridoxine 5-phosphate phosphatase | H2O + Pyridoxine 5'-phosphate → Pyridoxine + Phosphate | cytosol | 3.1.3.74 | ybhA [b0766] | -
PYDXNK: Pyridoxine kinase | Pyridoxine + ATP → ADP + Pyridoxine 5'-phosphate + H+ | cytosol | 2.7.1.35 | pdxK [b2418] | -
THZPSN3: Thiazole phosphate synthesis | NADPH + IscS with bound sulfur + ATP + Dehydroglycine + 1-deoxy-D-xylulose 5-phosphate + H+ → 2 H2O + NADP+ + 4-Methyl-5-(2-phosphoethyl)-thiazole + Diphosphate + IscS sulfur acceptor protein + AMP + CO2 | cytosol | - | iscS [b2530] and thiF [b3992] and thiH [b3990] and thiI [b0423] and thiS [b4407] | -
TMPPP: Thiamine-phosphate diphosphorylase | 4-Methyl-5-(2-phosphoethyl)-thiazole + H+ + 2-Methyl-4-amino-5-hydroxymethylpyrimidine diphosphate → Diphosphate + Thiamin monophosphate | cytosol | 2.5.1.3 | thiE [b3993] | -
TMPK: Thiamine-phosphate kinase | ATP + Thiamin monophosphate → Thiamine diphosphate + ADP | cytosol | 2.7.4.16 | thiL [b0417] | -
TDP: Thiamin pyrophosphatase | Thiamine diphosphate + H2O → Phosphate + H+ + Thiamin monophosphate | cytosol | 3.6.1, 3.6.1.-, 3.6.1.15 | nudJ [b1134] | -
ICYSDS: ISC Cysteine desulfuration | L-Cysteine + IscS sulfur acceptor protein → L-Alanine + IscS with bound sulfur | cytosol | - | iscS [b2530] | -
AOXSr2: 8-amino-7-oxononanoate synthase | L-Alanine + Pimeloyl-[acyl-carrier protein] → 8-Amino-7-oxononanoate + CO2 + Acyl carrier protein | cytosol | 2.3.1.47 | bioF [b0776] | -
AMAOTr: Adenosylmethionine-8-amino-7-oxononanoate transaminase | S-Adenosyl-L-methionine + 8-Amino-7-oxononanoate ⇌ S-Adenosyl-4-methylthio-2-oxobutanoate + 7,8-Diaminononanoate | cytosol | 2.6.1.62 | bioA [b0774] | -
DBTS: Dethiobiotin synthase | CO2 + 7,8-Diaminononanoate + ATP → 3 H+ + ADP + Dethiobiotin + Phosphate | cytosol | 6.3.3.3 | bioD [b0778] | -
BTS5: Biotin synthase | Dethiobiotin + [2Fe-2S] iron-sulfur cluster + S-Adenosyl-L-methionine → Biotin + 5'-Deoxyadenosine + H+ + L-Methionine + [2Fe-1S] desulfurated iron-sulfur cluster | cytosol | - | bioB [b0775] | -
I2FE2SR: ISC [2Fe-2S] regeneration | IscS with bound sulfur + [2Fe-1S] desulfurated iron-sulfur cluster + IscU scaffold protein → IscS sulfur acceptor protein + IscU with bound [2Fe-2S] cluster + 4 H+ | cytosol | - | iscS [b2530] and iscU [b2529] | -
I2FE2SS2: ISC [2Fe-2S] Synthesis II | 2 IscS with bound sulfur + 2 Fe2+ + IscU with bound [2Fe-2S] cluster + FADH2 → IscU with two bound [2Fe-2S] clusters + 2 IscS sulfur acceptor protein + 6 H+ + FAD | cytosol | - | cyaY [b3807] and iscS [b2530] and iscU [b2529] | -
I4FE4SR: ISC [4Fe-4S] Reduction | IscU with two bound [2Fe-2S] clusters + FADH2 + 2 H+ → IscU with bound [4Fe-4S] cluster + FAD | cytosol | - | iscU [b2529] | -
I4FE4ST: ISC [4Fe-4S] Transfer | IscU with bound [4Fe-4S] cluster + 4 H+ → IscU scaffold protein + [4Fe-4S] iron-sulfur cluster | cytosol | - | iscA [b2528] and iscU [b2529] | -
FESD1s: Iron-sulfur cluster damage (peroxide, spontaneous) | Hydrogen peroxide + 2 [4Fe-4S] iron-sulfur cluster + 2 H+ → 2 H2O + 2 Fe3+ + 2 [3Fe-4S] damaged iron-sulfur cluster | cytosol | - | none (spontaneous) | -
FESR: Iron-sulfur cluster repair | Fe2+ + [3Fe-4S] damaged iron-sulfur cluster → [4Fe-4S] iron-sulfur cluster | cytosol | - | ytfE [b4209] | -
FESD2s: Iron-sulfur cluster damage (nitrous oxide, spontaneous) | 2 H+ + 2 Nitric oxide + 2 [4Fe-4S] iron-sulfur cluster → H2O + 2 Fe3+ + Nitrous oxide + 2 [3Fe-4S] damaged iron-sulfur cluster | cytosol | - | none (spontaneous) | -
FE3Ri: Fe(III) reduction | 2 Fe3+ + FADH2 → 2 Fe2+ + 2 H+ + FAD | cytosol | - | fre [b3844] | -
FCLT: Ferrochelatase | Fe2+ + Protoporphyrin → 2 H+ + Protoheme | cytosol | 4.99.1.1 | hemH [b0475] | -
I2FE2SS: ISC [2Fe-2S] Synthesis | 2 IscS with bound sulfur + 2 Fe2+ + FADH2 + IscU scaffold protein → 2 IscS sulfur acceptor protein + IscU with bound [2Fe-2S] cluster + 6 H+ + FAD | cytosol | - | cyaY [b3807] and iscS [b2530] and iscU [b2529] | -
I2FE2ST: ISC [2Fe-2S] Transfer | 4 H+ + IscU with bound [2Fe-2S] cluster → IscU scaffold protein + [2Fe-2S] iron-sulfur cluster | cytosol | - | iscA [b2528] and iscU [b2529] | -
S2FE2SS: SUF [2Fe-2S] Synthesis | H2O + ATP + SufBCD scaffold complex + 2 Fe2+ + 2 SufSE with bound sulfur + FADH2 → SufBCD with bound [2Fe-2S] cluster + 7 H+ + ADP + 2 SufSE sulfur acceptor complex + Phosphate + FAD | cytosol | - | cyaY [b3807] and sufB [b1683] and sufC [b1682] and sufD [b1681] and sufE [b1679] and sufS [b1680] | -
S2FE2SS2: SUF [2Fe-2S] Synthesis II | SufBCD with bound [2Fe-2S] cluster + H2O + ATP + 2 Fe2+ + 2 SufSE with bound sulfur + FADH2 → SufBCD with two bound [2Fe-2S] clusters + 7 H+ + ADP + 2 SufSE sulfur acceptor complex + Phosphate + FAD | cytosol | - | cyaY [b3807] and sufB [b1683] and sufC [b1682] and sufD [b1681] and sufE [b1679] and sufS [b1680] | -
S4FE4SR: SUF [4Fe-4S] Reduction | FADH2 + 2 H+ + SufBCD with two bound [2Fe-2S] clusters → SufBCD with bound [4Fe-4S] cluster + FAD | cytosol | - | sufB [b1683] and sufC [b1682] and sufD [b1681] | -
S4FE4ST: SUF [4Fe-4S] Transfer | SufBCD with bound [4Fe-4S] cluster + 4 H+ → [4Fe-4S] iron-sulfur cluster + SufBCD scaffold complex | cytosol | - | sufA [b1684] and sufB [b1683] and sufC [b1682] and sufD [b1681] | -
LIPOS: Lipoate synthase | [4Fe-4S] iron-sulfur cluster + H+ + NAD+ + 2 S-Adenosyl-L-methionine + Octanoate (protein bound) → 2 L-Methionine + 2 Fe2+ + 2 5'-Deoxyadenosine + [2Fe-2S] iron-sulfur cluster + NADH + Lipoate (protein bound) | cytosol | - | lipA [b0628] | -
5DOAN: 5'-deoxyadenosine nuclosidase | H2O + 5'-Deoxyadenosine → Adenine + 5'-deoxyribose | cytosol | - | mtn [b0159] | -
SHCHF: Sirohydrochlorin ferrochelatase | Fe2+ + Sirohydrochlorin → Siroheme + 3 H+ | cytosol | 4.99.1.4 | cysG [b3368] | -
S2FE2SR: SUF [2Fe-2S] regeneration | H2O + ATP + SufBCD scaffold complex + SufSE with bound sulfur + [2Fe-1S] desulfurated iron-sulfur cluster → SufBCD with bound [2Fe-2S] cluster + 5 H+ + ADP + SufSE sulfur acceptor complex + Phosphate | cytosol | - | sufB [b1683] and sufC [b1682] and sufD [b1681] and sufE [b1679] and sufS [b1680] | -
S2FE2ST: SUF [2Fe-2S] Transfer | SufBCD with bound [2Fe-2S] cluster + 4 H+ → [2Fe-2S] iron-sulfur cluster + SufBCD scaffold complex | cytosol | - | sufA [b1684] and sufB [b1683] and sufC [b1682] and sufD [b1681] | -
SCYSDS: SUF Cysteine desulfuration | L-Cysteine + SufSE sulfur acceptor complex → SufSE with bound sulfur + L-Alanine | cytosol | - | sufE [b1679] and sufS [b1680] | -
MOADSUx: MoaD sulfuration (nadh, assumed) | IscS with bound sulfur + MoaD Protein with bound AMP + NADH → MoaD Protein with thiocarboxylate + IscS sulfur acceptor protein + AMP + NAD+ | cytosol | - | iscS [b2530] and moaD [b0784] | -
MPTS: Molybdopterin synthase | Cu2+ + 2 MoaD Protein with thiocarboxylate + Cyclic pyranopterin monophosphate → Molybdopterin + 5 H+ + 2 MoaD Protein with carboxylate | cytosol | - | moaD [b0784] and moaE [b0785] | -
MPTSS: Molybdopterin synthase sulfurylase | H+ + ATP + MoaD Protein with carboxylate → MoaD Protein with bound AMP + Diphosphate | cytosol | - | moeB [b0826] | -
MPTAT: Molybdopterin adenylyltransferase | Molybdopterin + H+ + ATP → Diphosphate + Adenylated molybdopterin | cytosol | 2.7.7.75 | mog [b0009] | -
BMOCOS: Bis-molybdenum cofactor synthase | Molybdenum cofactor + Adenylated molybdopterin → Cu2+ + AMP + Bis-molybdenum cofactor | cytosol | - | moeA [b0827] | -
BMOGDS1: Bis-molybdopterin guanine dinucleotide synthase (single GDP) | GTP + H+ + Bis-molybdenum cofactor → Bis-molybdopterin mono-guanine dinucleotide + Diphosphate | cytosol | - | mobA [b3857] or (mobA [b3857] and mobB [b3856]) | -
BMOGDS2: Bis-molybdopterin guanine dinucleotide synthase | Bis-molybdopterin mono-guanine dinucleotide + GTP + H+ → Diphosphate + Bis-molybdopterin guanine dinucleotide | cytosol | - | mobA [b3857] or (mobA [b3857] and mobB [b3856]) | -
MOCOS: Molybdenum cofactor synthase | Molybdate + Adenylated molybdopterin + 2 H+ → Cu2+ + H2O + Molybdenum cofactor + AMP | cytosol | - | moeA [b0827] | -
MOCDS: Molybdopterin cytidine dinucleotide synthase | CTP + Molybdenum cofactor + H+ → Diphosphate + Molybdopterin cytosine dinucleotide | cytosol | - | mocA [b2877] | -
MOGDS: Molybdopterin guanine dinucleotide synthase | Molybdenum cofactor + GTP + H+ → Diphosphate + Molybdopterin guanine dinucleotide | cytosol | - | mobA [b3857] or (mobA [b3857] and mobB [b3856]) | -
GLUCYS: Gamma-glutamylcysteine synthetase | L-Cysteine + ATP + L-Glutamate → Phosphate + H+ + ADP + Gamma-L-Glutamyl-L-cysteine | cytosol | 6.3.2.2 | gshA [b2688] | -
GTHS: Glutathione synthetase | ATP + Gamma-L-Glutamyl-L-cysteine + Glycine → Phosphate + H+ + ADP + Reduced glutathione | cytosol | 6.3.2.3 | gshB [b2947] | -
FALGTHLs: Formaldehyde glutathione ligase (spontaneous) | Reduced glutathione + Formaldehyde ⇌ Hydroxymethylglutathione | cytosol | 4.4.1.22 | none (spontaneous) | -
FALDH2: Formaldehyde dehydrogenase | Hydroxymethylglutathione + NAD+ ⇌ NADH + H+ + S-Formylglutathione | cytosol | 1.1.1, 1.1.1.284 | frmA [b0356] | -
SFGTHi: S-Formylglutathione hydralase | H2O + S-Formylglutathione → Reduced glutathione + H+ + Formate | cytosol | 3.1.2.12 | yeiG [b2154] or frmB [b0355] | -
GTHOr: Glutathione oxidoreductase | NADPH + H+ + Oxidized glutathione ⇌ 2 Reduced glutathione + NADP+ | cytosol | 1.8.1.7 | gor [b3500] | -
GLUTRS: Glutamyl-tRNA synthetase | ATP + TRNA (Glu) + L-Glutamate → Diphosphate + AMP + L-Glutamyl-tRNA(Glu) | cytosol | 6.1.1, 6.1.1.17, 6.1.1.24 | gltX [b2400] | -
GLUTRR: Glutamyl-tRNA reductase | NADPH + H+ + L-Glutamyl-tRNA(Glu) → NADP+ + L-Glutamate 1-semialdehyde + TRNA (Glu) | cytosol | 1.2.1.70 | hemA [b1210] | -
G1SAT: Glutamate-1-semialdehyde aminotransferase | L-Glutamate 1-semialdehyde ⇌ 5-Amino-4-oxopentanoate | cytosol | 5.4.3.8 | hemL [b0154] | -
PPBNGS: Porphobilinogen synthase | 2 5-Amino-4-oxopentanoate → Porphobilinogen + 2 H2O + H+ | cytosol | 4.2.1.24 | hemB [b0369] | -
HMBS: Hydroxymethylbilane synthase | H2O + 4 Porphobilinogen → Hydroxymethylbilane + 4 Ammonium | cytosol | 2.5.1.61, 4.3.1.8 | hemC [b3805] | -
UPP3S: Uroporphyrinogen-III synthase | Hydroxymethylbilane → H2O + Uroporphyrinogen III | cytosol | 4.2.1.75 | hemD [b3804] | -
UPP3MT: Uroporphyrinogen methyltransferase | 2 S-Adenosyl-L-methionine + Uroporphyrinogen III → Dihydrosirohydrochlorin + 2 S-Adenosyl-L-homocysteine + H+ | cytosol | 2.1.1.107 | hemX [b3803] or cysG [b3368] | -
SHCHD2: Sirohydrochlorin dehydrogenase (NAD) | Dihydrosirohydrochlorin + NAD+ → NADH + H+ + Sirohydrochlorin | cytosol | 1.3.1.76 | cysG [b3368] | -
UPPDC1: Uroporphyrinogen decarboxylase (uroporphyrinogen III) | 4 H+ + Uroporphyrinogen III → 4 CO2 + Coproporphyrinogen III | cytosol | 4.1.1.37 | hemE [b3997] | -
CPPPGO: Coproporphyrinogen oxidase (O2 required) | O2 + Coproporphyrinogen III + 2 H+ → 2 H2O + Protoporphyrinogen IX + 2 CO2 | cytosol | 1.3.3.3 | hemF [b2436] | -
PPPGO: Protoporphyrinogen oxidase (aerobic) | 1.5 O2 + Protoporphyrinogen IX → 3 H2O + Protoporphyrin | cytosol | 1.3.3.4 | hemG [b3850] | -
PPPGO3: Protoporphyrinogen oxidase (anaerobic) | 3 Fumarate + Protoporphyrinogen IX → Protoporphyrin + 3 Succinate | cytosol | 1.3.3.4 | hemG [b3850] | -
CPPPGO2: Oxygen Independent coproporphyrinogen-III oxidase | Coproporphyrinogen III + 2 S-Adenosyl-L-methionine → Protoporphyrinogen IX + 2 5'-Deoxyadenosine + 2 L-Methionine + 2 CO2 | cytosol | 1.3.98.3, 1.3.99.22 | hemN [b3867] | -
OHPBAT: O-Phospho-4-hydroxy-L-threonine:2-oxoglutarate aminotransferase | 2-Oxo-3-hydroxy-4-phosphobutanoate + L-Glutamate ⇌ 2-Oxoglutarate + O-Phospho-4-hydroxy-L-threonine | cytosol | 2.6.1.52 | serC [b0907] | -
SEPHCHCS: 2-succinyl-5-enolpyruvyl-6-hydroxy-3-cyclohexene-1-carboxylate synthase | 2-Oxoglutarate + Isochorismate + H+ → CO2 + 2-succinyl-5-enolpyruvyl-6-hydroxy-3-cyclohexene-1-carboxylate | cytosol | 2.2.1.9 | menD [b2264] | -
SHCHCS3: 2-succinyl-6-hydroxy-2,4-cyclohexadiene 1-carboxylate synthase | 2-succinyl-5-enolpyruvyl-6-hydroxy-3-cyclohexene-1-carboxylate → Pyruvate + 2-Succinyl-6-hydroxy-2,4-cyclohexadiene-1-carboxylate | cytosol | 4.2.99.20 | menH [b2263] | -
SUCBZS: O-succinylbenzoate-CoA synthase | 2-Succinyl-6-hydroxy-2,4-cyclohexadiene-1-carboxylate → H2O + O-Succinylbenzoate | cytosol | 4.2.1.113 | menC [b2261] | -
SUCBZL: O-succinylbenzoate-CoA ligase | O-Succinylbenzoate + ATP + CoA → Diphosphate + AMP + O-Succinylbenzoyl-CoA | cytosol | 6.2.1.26 | menE [b2260] | -
DHNCOAS: 1,4-dihydroxy-2-napthoyl-CoA synthase | O-Succinylbenzoyl-CoA + H+ → H2O + 1,4-dihydroxy-2-napthoyl-CoA | cytosol | - | menB [b2262] | -
DHNCOAT: 1,4-dihydroxy-2-napthoyl-CoA thioesterase | H2O + 1,4-dihydroxy-2-napthoyl-CoA → 1,4-Dihydroxy-2-naphthoate + CoA + H+ | cytosol | - | ybgC [b0736] | -
AMPMS2: 4-amino-2-methyl-5-phosphomethylpyrimidine synthetase | H2O + NAD+ + 5-amino-1-(5-phospho-D-ribosyl)imidazole → 4-Amino-2-methyl-5-phosphomethylpyrimidine + 3 H+ + 2 Formate + NADH | cytosol | - | thiC [b3994] | -
PMPK: Phosphomethylpyrimidine kinase | 4-Amino-2-methyl-5-phosphomethylpyrimidine + ATP → 2-Methyl-4-amino-5-hydroxymethylpyrimidine diphosphate + ADP | cytosol | 2.7.4.7 | thiD [b2103] | -
2MAHMP: 2-Methyl-4-amino-5-hydroxymethylpyrimidine diphosphatase | H2O + 2-Methyl-4-amino-5-hydroxymethylpyrimidine diphosphate → H+ + Phosphate + 4-Amino-2-methyl-5-phosphomethylpyrimidine | cytosol | - | cof [b0446] or nudJ [b1134] | -
ASP1DC: Aspartate 1-decarboxylase | L-Aspartate + H+ → CO2 + Beta-Alanine | cytosol | 4.1.1.11, 4.1.1.15 | panD [b0131] | -
PANTS: Pantothenate synthase | ATP + Beta-Alanine + (R)-Pantoate → Diphosphate + (R)-Pantothenate + AMP + H+ | cytosol | 6.3.2.1 | panC [b0133] | -
PNTK: Pantothenate kinase | (R)-Pantothenate + ATP → D-4'-Phosphopantothenate + H+ + ADP | cytosol | 2.7.1.33 | coaA [b3974] | -
PPNCL2: Phosphopantothenate-cysteine ligase | L-Cysteine + CTP + D-4'-Phosphopantothenate → CMP + Diphosphate + N-((R)-4-Phosphopantothenoyl)-L-cysteine + H+ | cytosol | 6.3.2.5 | dfp [b3639] | -
PPCDC: Phosphopantothenoylcysteine decarboxylase | H+ + N-((R)-4-Phosphopantothenoyl)-L-cysteine → Pantetheine 4'-phosphate + CO2 | cytosol | 4.1.1.36 | dfp [b3639] | -
PTPATi: Pantetheine-phosphate adenylyltransferase | Pantetheine 4'-phosphate + H+ + ATP → Dephospho-CoA + Diphosphate | cytosol | 2.7.7.3 | coaD [b3634] | -
DPCOAK: Dephospho-CoA kinase | Dephospho-CoA + ATP → CoA + H+ + ADP | cytosol | 2.7.1.24 | coaE [b0103] | -
ASPO3: L-aspartate oxidase | L-Aspartate + Ubiquinone-8 → Ubiquinol-8 + Iminoaspartate + H+ | cytosol | - | nadB [b2574] | -
QULNS: Quinolinate synthase | Dihydroxyacetone phosphate + Iminoaspartate → 2 H2O + Phosphate + Quinolinate | cytosol | 2.5.1.72 | nadA [b0750] | -
NNDPR: Nicotinate-nucleotide diphosphorylase (carboxylating) | Quinolinate + 2 H+ + 5-Phospho-alpha-D-ribose 1-diphosphate → Nicotinate D-ribonucleotide + Diphosphate + CO2 | cytosol | 2.4.2.19 | nadC [b0109] | -
ASPO4: L-aspartate oxidase | L-Aspartate + Menaquinone 8 → Iminoaspartate + H+ + Menaquinol 8 | cytosol | - | nadB [b2574] | -
ASPO5: L-aspartate oxidase | L-Aspartate + Fumarate → Succinate + H+ + Iminoaspartate | cytosol | 1.5.99 | nadB [b2574] | -
ASPO6: L-aspartate oxidase | L-Aspartate + O2 → Hydrogen peroxide + Iminoaspartate + H+ | cytosol | 1.4.3.16 | nadB [b2574] | -
CBLAT: Cob(I)alamin adenosyltransferase | Cob(I)alamin + H+ + ATP ⇌ Inorganic triphosphate + Adenosylcobalamin | cytosol | 2.5.1.17 | btuR [b1270] | -
CHRPL: Chorismate pyruvate lyase | Chorismate → 4-Hydroxybenzoate + Pyruvate | cytosol | 4.1.3.40 | ubiC [b4039] | -
CPMPS: Cyclic pyranopterin monophosphate synthase | GTP + H2O → Diphosphate + Cyclic pyranopterin monophosphate | cytosol | 4.1.99.18 | moaA [b0781] and moaC [b0783] | -
DB4PS: 3,4-Dihydroxy-2-butanone-4-phosphate synthase | D-Ribulose 5-phosphate → Formate + 3,4-dihydroxy-2-butanone 4-phosphate + H+ | cytosol | 4.1.99.12 | ribB [b3041] | -
RBFSa: Riboflavin synthase | 4-(1-D-Ribitylamino)-5-aminouracil + 3,4-dihydroxy-2-butanone 4-phosphate → 2 H2O + 6,7-Dimethyl-8-(1-D-ribityl)lumazine + Phosphate | cytosol | 2.5.1.78, 2.5.1.9 | ribC [b1662] | -
RBFSb: Riboflavin synthase | 2 6,7-Dimethyl-8-(1-D-ribityl)lumazine → 4-(1-D-Ribitylamino)-5-aminouracil + Riboflavin | cytosol | 2.5.1.9 | ribE [b0415] | -
FLVR: Flavin reductase | NADPH + H+ + Riboflavin → Reduced riboflavin + NADP+ | cytosol | 1.5.1.30, 1.5.1.41 | fre [b3844] or (cysI [b2763] and cysJ [b2764]) | -
FLVRx: Flavin reductase (NAD) | NADH + H+ + Riboflavin → Reduced riboflavin + NAD+ | cytosol | 1.5.1.36, 1.5.1.41 | fre [b3844] | -
RBFK: Riboflavin kinase | ATP + Riboflavin → FMN + H+ + ADP | cytosol | 2.7.1.26 | ribF [b0025] | -
FMNAT: FMN adenylyltransferase | FMN + H+ + ATP → FAD + Diphosphate | cytosol | 2.7.7.2 | ribF [b0025] | -
FMNRx: FMN reductase | NADH + FMN + H+ → Reduced FMN + NAD+ | cytosol | 1.5.1.-, 1.5.1.36, 1.5.1.39 | ssuE [b0937] or fre [b3844] | -
FMNRx2: FMN reductase | FMN + NADPH + H+ → Reduced FMN + NADP+ | cytosol | 1.5.1.-, 1.5.1.38, 1.5.1.39 | fre [b3844] or ssuE [b0937] or (cysI [b2763] and cysJ [b2764]) | -
DHBSH: 2,3-dihydroxybenzoylserine hydrolase | H2O + 2,3-dihydroxybenzoylserine → 2,3-Dihydroxybenzoate + L-Serine | cytosol | - | - | -
DHBD: 2,3-dihydro-2,3-dihydroxybenzoate dehydrogenase | NAD+ + 2,3-Dihydro-2,3-dihydroxybenzoate ⇌ 2,3-Dihydroxybenzoate + NADH + H+ | cytosol | 1.3.1.28 | entA [b0596] | -
DHBS: 2,3-dihydroxybenzoate adenylate synthase | 2,3-Dihydroxybenzoate + H+ + ATP → (2,3-Dihydroxybenzoyl)adenylate + Diphosphate | cytosol | 2.7.7.58 | entE [b0594] | -
ENTCS: Enterochelin synthase | 3 (2,3-Dihydroxybenzoyl)adenylate + 3 L-seryl-AMP → Enterochelin + 6 AMP + 9 H+ | cytosol | - | entD [b0583] | -
SERASr: (L-seryl)adenylate synthase | L-Serine + ATP + H+ ⇌ Diphosphate + L-seryl-AMP | cytosol | - | entF [b0586] | -
E4PD: Erythrose 4-phosphate dehydrogenase | H2O + D-Erythrose 4-phosphate + NAD+ ⇌ 4-Phospho-D-erythronate + 2 H+ + NADH | cytosol | 1.2.1.72 | epd [b2927] or gapA [b1779] | -
PERD: Erythronate 4-phosphate (4per) dehydrogenase | 4-Phospho-D-erythronate + NAD+ ⇌ 2-Oxo-3-hydroxy-4-phosphobutanoate + NADH + H+ | cytosol | 1.1.1.290 | pdxB [b2320] | -
FADRx: FAD reductase | FAD + NADH + H+ → FADH2 + NAD+ | cytosol | 1.5.1.36, 1.5.1.37, 1.5.1.45 | fre [b3844] | -
FADRx2: FAD reductase | NADPH + H+ + FAD → FADH2 + NADP+ | cytosol | 1.5.1.30, 1.5.1.45 | cysI [b2763] and cysJ [b2764] | -
GDPDPK: GDP diphosphokinase | GDP + ATP → Guanosine 3',5'-bis(diphosphate) + AMP + H+ | cytosol | 2.7.6.5 | relA [b2784] or spoT [b3650] | -
PPGPPDP: Guanosine-3',5'-bis(diphosphate) 3'-diphosphatase | Guanosine 3',5'-bis(diphosphate) + H2O → Diphosphate + GDP | cytosol | 3.1.7.2 | spoT [b3650] | -
GTHRDHpp: Glutathione hydralase (periplasmic) | H2O + Reduced glutathione → L-Glutamate + Cys-Gly | periplasm | 3.4.19, 3.4.19.13 | ggt [b3447] | -
GTPCI: GTP cyclohydrolase I | H2O + GTP → H+ + Formate + 2-Amino-4-hydroxy-6-(erythro-1,2,3-trihydroxypropyl)dihydropteridine triphosphate | cytosol | 3.5.4.16 | folE [b2153] | -
DNTPPA: Dihydroneopterin triphosphate pyrophosphatase | H2O + 2-Amino-4-hydroxy-6-(erythro-1,2,3-trihydroxypropyl)dihydropteridine triphosphate → H+ + Diphosphate + Dihydroneopterin monophosphate | cytosol | 3.6.1.67 | mutT [b0099] or nudB [b1865] | -
DNMPPA: Dihydroneopterin monophosphate dephosphorylase | H2O + Dihydroneopterin monophosphate → Dihydroneopterin + Phosphate | cytosol | 3.6.1, 3.6.1.- | - | -
DHNPA2r: Dihydroneopterin aldolase reversible | Dihydroneopterin ⇌ 6-hydroxymethyl dihydropterin + Glycolaldehyde | cytosol | 4.1.2.25 | folB [b3058] | -
HPPK2: 6-hydroxymethyl-dihydropterin pyrophosphokinase | 6-hydroxymethyl dihydropterin + ATP → 6-hydroxymethyl-dihydropterin pyrophosphate + H+ + AMP | cytosol | 2.7.6.3 | folK [b0142] | -
GTPCII2: GTP cyclohydrolase II (25drapp) | 3 H2O + GTP → Diphosphate + 2 H+ + Formate + 2,5-Diamino-6-(ribosylamino)-4-(3H)-pyrimidinone 5'-phosphate | cytosol | 3.5.4.25 | ribA [b1277] | -
DHPPDA2: Diaminohydroxyphosphoribosylaminopryrimidine deaminase (25drapp) | 2,5-Diamino-6-(ribosylamino)-4-(3H)-pyrimidinone 5'-phosphate + H2O + H+ → 5-Amino-6-(5'-phosphoribosylamino)uracil + Ammonium | cytosol | 3.5.4.26 | ribD [b0414] | -
APRAUR: 5-amino-6-(5-phosphoribosylamino)uracil reductase | 5-Amino-6-(5'-phosphoribosylamino)uracil + NADPH + H+ → NADP+ + 5-Amino-6-(5'-phosphoribitylamino)uracil | cytosol | 1.1.1.193 | ribD [b0414] | -
PMDPHT: Pyrimidine phosphatase | H2O + 5-Amino-6-(5'-phosphoribitylamino)uracil → 4-(1-D-Ribitylamino)-5-aminouracil + Phosphate | cytosol | 3.1.3.-, 3.1.3.104 | - | -
GTPDPK: GTP diphosphokinase | GTP + ATP → Guanosine 3'-diphosphate 5'-triphosphate + AMP + H+ | cytosol | 2.7.6.5 | relA [b2784] | -
GDPTPDP: Guanosine 3'-diphosphate 5'-triphosphate 3'-diphosphatase | Guanosine 3'-diphosphate 5'-triphosphate + H2O → GTP + Diphosphate | cytosol | 3.1.7.2 | spoT [b3650] | -
GTPDPDP: Guanosine-5'-triphosphate,3'-diphosphate diphosphatase | Guanosine 3'-diphosphate 5'-triphosphate + H2O → Phosphate + H+ + Guanosine 3',5'-bis(diphosphate) | cytosol | 3.6.1.11, 3.6.1.40 | gpp [b3779] | -
ICHORS_copy1: Isochorismate synthase | Chorismate ⇌ Isochorismate | cytosol | 5.4.4.2 | menF [b2265] | -
ICHORT: Isochorismatase | Isochorismate + H2O → Pyruvate + 2,3-Dihydro-2,3-dihydroxybenzoate | cytosol | 3.3.2.1 | entB [b0595] | -
ICHORS_copy2: Isochorismate synthase | Chorismate → Isochorismate | cytosol | 5.4.4.2 | entC [b0593] | -
LIPATPT: Lipoate-ATP adenylate transferase | Lipoate + ATP → Diphosphate + Lipoyl-AMP | cytosol | 2.7.7.63, 6.3.1.20 | lplA [b4386] | -
LIPAMPL: Lipoyl-adenylate protein ligase | Lipoyl-AMP → AMP + Lipoate (protein bound) | cytosol | - | lplA [b4386] | -
LIPOCT: Lipoyl(octanoyl) transferase | H+ + Octanoyl-ACP (n-C8:0ACP) → Acyl carrier protein + Octanoate (protein bound) | cytosol | - | lipB [b0630] | -
MALCOAMT: Malonyl-CoA methyltransferase | S-Adenosyl-L-methionine + Malonyl-CoA → Malonyl-CoA methyl ester + S-Adenosyl-L-homocysteine | cytosol | - | bioC [b0777] | -
OGMEACPS: 3-Oxo-glutaryl-[ACP] methyl ester synthase | Malonyl-CoA methyl ester + Malonyl-[acyl-carrier protein] + H+ → 3-Oxo-glutaryl-[acyl-carrier protein] methyl ester + CoA + CO2 | cytosol | - | fabH [b1091] | -
OGMEACPR: 3-Oxo-glutaryl-[ACP] methyl ester reductase | NADPH + H+ + 3-Oxo-glutaryl-[acyl-carrier protein] methyl ester → 3-Hydroxyglutaryl-[acyl-carrier protein] methyl ester + NADP+ | cytosol | - | fabG [b1093] | -
OGMEACPD: 3-Oxo-glutaryl-[ACP] methyl ester dehydratase | 3-Hydroxyglutaryl-[acyl-carrier protein] methyl ester → Enoylglutaryl-[acyl-carrier protein] methyl ester + H2O | cytosol | 4.2.1.59 | fabZ [b0180] | -
EGMEACPR: Enoylglutaryl-[ACP] methyl ester reductase | Enoylglutaryl-[acyl-carrier protein] methyl ester + NADPH + H+ → NADP+ + Glutaryl-[acyl-carrier protein] methyl ester | cytosol | 1.3.1.10 | fabI [b1288] | -
OPMEACPS: 3-Oxo-pimeloyl-[ACP] methyl ester synthase | Glutaryl-[acyl-carrier protein] methyl ester + Malonyl-[acyl-carrier protein] + H+ → Acyl carrier protein + 3-Oxo-pimeloyl-[acyl-carrier protein] methyl ester + CO2 | cytosol | - | fabB [b2323] | -
OPMEACPR: 3-Oxo-pimeloyl-[ACP] methyl ester reductase | NADPH + H+ + 3-Oxo-pimeloyl-[acyl-carrier protein] methyl ester → 3-Hydroxypimeloyl-[acyl-carrier protein] methyl ester + NADP+ | cytosol | - | fabG [b1093] | -
OPMEACPD: 3-Oxo-pimeloyl-[ACP] methyl ester dehydratase | 3-Hydroxypimeloyl-[acyl-carrier protein] methyl ester → Enoylpimeloyl-[acyl-carrier protein] methyl ester + H2O | cytosol | 4.2.1.59 | fabZ [b0180] | -
EPMEACPR: Enoylpimeloyl-[ACP] methyl ester reductase | Enoylpimeloyl-[acyl-carrier protein] methyl ester + NADPH + H+ → Pimeloyl-[acyl-carrier protein] methyl ester + NADP+ | cytosol | 1.3.1.10 | fabI [b1288] | -
PMEACPE: Pimeloyl-[ACP] methyl ester esterase | Pimeloyl-[acyl-carrier protein] methyl ester + H2O → Pimeloyl-[acyl-carrier protein] + Methanol | cytosol | 3.1.1.85 | bioH [b3412] | -
MOHMT: 3-methyl-2-oxobutanoate hydroxymethyltransferase | H2O + 5,10-Methylenetetrahydrofolate + 3-Methyl-2-oxobutanoate → 5,6,7,8-Tetrahydrofolate + 2-Dehydropantoate | cytosol | 2.1.2.11 | panB [b0134] | -
DPR: 2-dehydropantoate 2-reductase | NADPH + H+ + 2-Dehydropantoate → (R)-Pantoate + NADP+ | cytosol | 1.1.1.169 | panE [b0425] or ilvC [b3774] | -
NADDP: NAD diphosphatase | H2O + NAD+ → NMN + AMP + 2 H+ | cytosol | 3.6.1.22, 3.6.1.9 | nudC [b3996] or ligA [b2411] | -
NMNAT: Nicotinamide-nucleotide adenylyltransferase | NMN + H+ + ATP → Diphosphate + NAD+ | cytosol | 2.7.7.1, 2.7.7.18 | nadR [b4390] or nadD [b0639] | -
NMNDA: Nicotinamide-nucleotide amidase | H2O + NMN → Nicotinate D-ribonucleotide + Ammonium | cytosol | 3.5.1.42 | - | -
NMNN: NMN nucleosidase | NMN + H2O → Alpha-D-Ribose 5-phosphate + H+ + Nicotinamide | cytosol | 3.2.2.14 | - | -
NNAM: Nicotinamidase | H2O + Nicotinamide → Ammonium + Nicotinate | cytosol | 3.5.1.19 | pncA [b1768] | -
NAMNPP: Nicotinic acid mononucleotide pyrophosphorylase | H2O + ATP + Nicotinate + 5-Phospho-alpha-D-ribose 1-diphosphate → Nicotinate D-ribonucleotide + Diphosphate + ADP + Phosphate | cytosol | 6.3.4.21 | pncB [b0931] | -
NADK: NAD kinase | ATP + NAD+ → NADP+ + H+ + ADP | cytosol | 2.7.1.23 | nadK [b2615] | -
NADN: NAD nucleosidase | H2O + NAD+ → H+ + ADPribose + Nicotinamide | cytosol | 3.2.2.5, 3.2.2.6, 3.5.1.- | - | -
NADPPPS: NADP phosphatase | H2O + NADP+ → Phosphate + NAD+ | cytosol | 3.1.3.-, 3.1.3.1, 3.1.3.2 | - | -
NADS1: NAD synthase (nh3) | Deamino-NAD+ + ATP + Ammonium → Diphosphate + AMP + NAD+ + H+ | cytosol | 6.3.1.5, 6.3.5.1 | nadE [b1740] | -
OCTNLL: Octanoate non-lipoylated apo domain ligase | ATP + H+ + Octanoate (n-C8:0) → Diphosphate + AMP + Octanoate (protein bound) | cytosol | - | lplA [b4386] | -
TMK: Thiamine kinase | Thiamin + ATP → H+ + ADP + Thiamin monophosphate | cytosol | 2.7.1.89 | thiK [b1106] | -
TYRL: Tyrosine lyase | NADPH + L-Tyrosine + S-Adenosyl-L-methionine → NADP+ + 5'-Deoxyadenosine + Dehydroglycine + P-Cresol + H+ + L-Methionine | cytosol | 4.1.99.19 | thiG [b3991] | -

Genes: cof, nudJ, mtn, pabC, pabA, pabB, glyA, ltaE, bioA, ubiE, thiC, bioF, ribD, panD, nadB, moeA, mobA, mobB, bioB, btuR, ispE, ubiC, moaA, moaC, hemF, hemN, ribB, bioD, entA, entE, folM, folA, folC, menA, menB, ybgC, folB, folP, ispA, ispH, ubiG, mutT, nudB, coaE, panE, ilvC, dxr, dxs, epd, gapA, fabI, entD, fre, cysI, cysJ, frmA, hemH, ytfE, ribF, ssuE, hemL, relA, spoT, gshA, hemA, gltX, gor, ggt, gshB, folE, ribA, gpp, ubiA, cyoE, hemC, folK, iscS, iscU, cyaY, iscA, menF, entC, entB, idi, lplA, lipB, lipA, bioC, fldB, ispG, fldA, ispF, ispD, moaD, mocA, panB, mog, moaE, moeB, nudC, ligA, nadK, nadE, pncB, nadR, nadD, pncA, nadC, ispB, fabZ, fabG, fabH, serC, ubiF, ubiH, ubiD, ubiX, ubiB, fabB, panC, pdxH, pdxA, pdxJ, ybhA, pdxB, bioH, thiD, coaA, hemB, dfp, hemG, coaD, pdxK, pdxY, yigL, nadA, ribC, ribE, sufB, sufC, sufD, sufE, sufS, sufA, menD, entF, yeiG, frmB, menH, cysG, menE, menC, thiF, thiH, thiI, thiS, thiK, thiL, thiE, thiG, ispU, hemX, hemD, hemE